One subsystem of protein (wtscott31/megasphaera-mjr8396c-gem), a genome-scale metabolic model of an organism or community that the file does not name: 5 reactions and 1 gene.

- H2O + GTP => 2 H+ + Formate + 7,8-Dihydroneopterin 3'-triphosphate in the cytosol. GTP 7,8-8,9-dihydrolase (EC 3.5.4.16), encoded by WP_038444154.1.
- H2O + Formamidopyrimidine nucleoside triphosphate <=> H+ + Formate + 2,5-Diaminopyrimidine nucleoside triphosphate in the cytosol. formamidopyrimidine nucleoside triphosphate amidohydrolase (EC 3.5.4.16), encoded by WP_038444154.1.
- 2,5-Diaminopyrimidine nucleoside triphosphate <=> 2,5-Diamino-6-(5'-triphosphoryl-3',4'-trihydroxy-2'-oxopentyl)- amino-4-oxopyrimidine in the cytosol. 2,5-Diaminopyrimidine nucleoside triphosphate mutase (EC 3.5.4.16), encoded by WP_038444154.1.
- 2,5-Diamino-6-(5'-triphosphoryl-3',4'-trihydroxy-2'-oxopentyl)- amino-4-oxopyrimidine => H2O + 7,8-Dihydroneopterin 3'-triphosphate in the cytosol. 2-Amino-4-hydroxy-6-(erythro-1,2,3-trihydroxypropyl) dihydropteridine triphosphate hydrolase (EC 3.5.4.16), encoded by WP_038444154.1.
- H2O + GTP => H+ + Formamidopyrimidine nucleoside triphosphate in the cytosol. GTP 8,9-hydrolase (EC 3.5.4.16), encoded by WP_038444154.1.

Subsystem: 6-hydroxymethyl-dihydropterin diphosphate biosynthesis IV (Plasmodium)